A KEGG organism pathway
Organism: Roseimaritima multifibrata (Prokaryotes > Bacteria > Planctomycetota > Roseimaritima)
Projected from a reference pathway through KEGG orthologs, so not all of it need apply to this organism.

Reaction sequence 1
1. beta-D-Glucose 6-phosphate => D-Glucono-1,5-lactone 6-phosphate. beta-D-Glucose 6-phosphate + NADP+ <=> D-Glucono-1,5-lactone 6-phosphate + NADPH + H+ (R02736, EC 1.1.1.363, 1.1.1.49). Catalysed by glucose-6-phosphate 1-dehydrogenase: zwf (FF011L_00550). Alternatively: beta-D-Glucose 6-phosphate + NAD+ <=> D-Glucono-1,5-lactone 6-phosphate + NADH + H+ (R10907, EC 1.1.1.363). Catalysed by glucose-6-phosphate 1-dehydrogenase: zwf.
2. D-Glucono-1,5-lactone 6-phosphate => 6-Phospho-D-gluconate. D-Glucono-1,5-lactone 6-phosphate + H2O <=> 6-Phospho-D-gluconate (R02035, EC 3.1.1.31). Catalysed by 6-phosphogluconolactonase: pgl_2 (FF011L_22410); 6-phosphogluconolactonase: pgl_3 (FF011L_29460).
3. 6-Phospho-D-gluconate => D-Ribulose 5-phosphate. 6-Phospho-D-gluconate + NADP+ <=> D-Ribulose 5-phosphate + CO2 + NADPH + H+ (R01528, EC 1.1.1.44). Catalysed by 6-phosphogluconate dehydrogenase: gndA (FF011L_21320). Alternatively: 6-Phospho-D-gluconate + NAD+ <=> D-Ribulose 5-phosphate + CO2 + NADH + H+ (R10221, EC 1.1.1.343). Catalysed by 6-phosphogluconate dehydrogenase: gndA.
4. D-Ribulose 5-phosphate <=> D-Xylulose 5-phosphate (R01529, EC 5.1.3.1). Catalysed by ribulose-phosphate 3-epimerase: rpe (FF011L_19730).
5. From the product of step 3: D-Ribulose 5-phosphate <=> D-Ribose 5-phosphate. D-Ribose 5-phosphate <=> D-Ribulose 5-phosphate (R01056, EC 5.3.1.6). Catalysed by ribose 5-phosphate isomerase B: rpiB (FF011L_19690), ywlF (FF011L_37250).
6. D-Ribose 5-phosphate + D-Xylulose 5-phosphate <=> Sedoheptulose 7-phosphate + D-Glyceraldehyde 3-phosphate. Sedoheptulose 7-phosphate + D-Glyceraldehyde 3-phosphate <=> D-Ribose 5-phosphate + D-Xylulose 5-phosphate (R01641, EC 2.2.1.1). Catalysed by transketolase: tkt (FF011L_24220).
7. Sedoheptulose 7-phosphate + D-Glyceraldehyde 3-phosphate <=> D-Erythrose 4-phosphate + D-Fructose 6-phosphate (R08575, EC 2.2.1.2). Catalysed by transaldolase: tal_1 (FF011L_18220).
8. D-Erythrose 4-phosphate + D-Xylulose 5-phosphate <=> D-Fructose 6-phosphate + D-Glyceraldehyde 3-phosphate. D-Fructose 6-phosphate + D-Glyceraldehyde 3-phosphate <=> D-Erythrose 4-phosphate + D-Xylulose 5-phosphate (R01067, EC 2.2.1.1). Catalysed by transketolase: tkt.
9. D-Fructose 6-phosphate <=> alpha-D-Glucose 6-phosphate. alpha-D-Glucose 6-phosphate <=> D-Fructose 6-phosphate (R13199, EC 5.3.1.9). Catalysed by glucose-6-phosphate isomerase: pgi (FF011L_41340).
10. alpha-D-Glucose 6-phosphate <=> beta-D-Glucose 6-phosphate (R02739, EC 5.3.1.9). Catalysed by glucose-6-phosphate isomerase: pgi.

Reaction sequence 2
1. alpha-D-Glucose => alpha-D-Glucose 6-phosphate. ATP + alpha-D-Glucose <=> ADP + alpha-D-Glucose 6-phosphate (R01786, EC 2.7.1.2). Catalysed by glucokinase: glcK (FF011L_11410), glkA (FF011L_46720).
2. alpha-D-Glucose 6-phosphate <=> D-Fructose 6-phosphate. Reaction R13199 (pgi), as in step 9 of reaction sequence 1.
3. D-Fructose 6-phosphate => D-Fructose 1,6-bisphosphate. ATP + D-Fructose 6-phosphate <=> ADP + D-Fructose 1,6-bisphosphate (R00756, EC 2.7.1.11). Catalysed by ATP-dependent phosphofructokinase / diphosphate-dependent phosphofructokinase: pfp_1 (FF011L_21340), pfp_2 (FF011L_29610).
4. D-Fructose 1,6-bisphosphate <=> Glycerone phosphate + D-Glyceraldehyde 3-phosphate (R01068, EC 4.1.2.13). Catalysed by fructose-bisphosphate aldolase, class I: fda_2 (FF011L_31520); fructose-bisphosphate aldolase, class II: fda_1 (FF011L_18820).
5. Glycerone phosphate <=> D-Glyceraldehyde 3-phosphate. D-Glyceraldehyde 3-phosphate <=> Glycerone phosphate (R01015, EC 5.3.1.1). Catalysed by triosephosphate isomerase (TIM): FF011L_39850.
6. D-Glyceraldehyde 3-phosphate <=> 3-Phospho-D-glyceroyl phosphate. D-Glyceraldehyde 3-phosphate + Orthophosphate + NAD+ <=> 3-Phospho-D-glyceroyl phosphate + NADH + H+ (R01061, EC 1.2.1.12). Catalysed by glyceraldehyde 3-phosphate dehydrogenase (phosphorylating): gapA (FF011L_16050).
7. 3-Phospho-D-glyceroyl phosphate <=> 3-Phospho-D-glycerate. ATP + 3-Phospho-D-glycerate <=> ADP + 3-Phospho-D-glyceroyl phosphate (R01512, EC 2.7.2.3). Catalysed by phosphoglycerate kinase: pgk (FF011L_10540).
8. 3-Phospho-D-glycerate <=> 2-Phospho-D-glycerate. 2-Phospho-D-glycerate <=> 3-Phospho-D-glycerate (R01518, EC 5.4.2.11, 5.4.2.12). Catalysed by 2,3-bisphosphoglycerate-dependent phosphoglycerate mutase: pspB (FF011L_30810); 2,3-bisphosphoglycerate-independent phosphoglycerate mutase: FF011L_31070, FF011L_38380.
9. 2-Phospho-D-glycerate <=> Phosphoenolpyruvate. 2-Phospho-D-glycerate <=> Phosphoenolpyruvate + H2O (R00658, EC 4.2.1.11). Catalysed by enolase 1/2/3: eno (FF011L_23660).
10. Phosphoenolpyruvate => Pyruvate. ATP + Pyruvate <=> ADP + Phosphoenolpyruvate (R00200, EC 2.7.1.40). Catalysed by pyruvate kinase: pyk (FF011L_45930).

Reaction sequence 3
1. Acetyl-CoA + Oxaloacetate <=> Citrate. Citrate + CoA <=> Acetyl-CoA + H2O + Oxaloacetate (R00351, EC 2.3.3.1). Catalysed by citrate synthase: gltA2 (FF011L_40800).
2. Citrate => Isocitrate. Citrate <=> cis-Aconitate + H2O (R01325, EC 4.2.1.3). Catalysed by aconitate hydratase: acn (FF011L_15670). Then: Isocitrate <=> cis-Aconitate + H2O (R01900, EC 4.2.1.3). Catalysed by aconitate hydratase: acn. Alternatively: Citrate <=> Isocitrate (R01324, EC 4.2.1.3). Catalysed by aconitate hydratase: acn.
3. Isocitrate => 2-Oxoglutarate. Isocitrate + NADP+ <=> Oxalosuccinate + NADPH + H+ (R01899, EC 1.1.1.42). Catalysed by isocitrate dehydrogenase: icd (FF011L_08300). Then: Oxalosuccinate <=> 2-Oxoglutarate + CO2 (R00268, EC 1.1.1.42). Catalysed by isocitrate dehydrogenase: icd. Alternatively: Isocitrate + NADP+ <=> 2-Oxoglutarate + CO2 + NADPH + H+ (R00267, EC 1.1.1.42). Catalysed by isocitrate dehydrogenase: icd.
4. 2-Oxoglutarate + Enzyme N6-(lipoyl)lysine => [Dihydrolipoyllysine-residue succinyltransferase] S-succinyldihydrolipoyllysine. 2-Oxoglutarate + Thiamin diphosphate <=> 3-Carboxy-1-hydroxypropyl-ThPP + CO2 (R00621, EC 1.2.4.2). Catalysed by 2-oxoglutarate dehydrogenase E1 component: sucA (FF011L_10780). Then: 3-Carboxy-1-hydroxypropyl-ThPP + Enzyme N6-(lipoyl)lysine <=> [Dihydrolipoyllysine-residue succinyltransferase] S-succinyldihydrolipoyllysine + Thiamin diphosphate (R03316, EC 1.2.4.2). Catalysed by 2-oxoglutarate dehydrogenase E1 component: sucA. Alternatively: 2-Oxoglutarate + Enzyme N6-(lipoyl)lysine <=> [Dihydrolipoyllysine-residue succinyltransferase] S-succinyldihydrolipoyllysine + CO2 (R01700, EC 1.2.4.2). Catalysed by 2-oxoglutarate dehydrogenase E1 component: sucA.
5. [Dihydrolipoyllysine-residue succinyltransferase] S-succinyldihydrolipoyllysine => Succinyl-CoA + Enzyme N6-(dihydrolipoyl)lysine. Succinyl-CoA + Enzyme N6-(dihydrolipoyl)lysine <=> CoA + [Dihydrolipoyllysine-residue succinyltransferase] S-succinyldihydrolipoyllysine (R02570, EC 2.3.1.61). Catalysed by 2-oxoglutarate dehydrogenase E2 component (dihydrolipoamide succinyltransferase): sucB (FF011L_15240).
6. Enzyme N6-(dihydrolipoyl)lysine => Enzyme N6-(lipoyl)lysine. Enzyme N6-(dihydrolipoyl)lysine + NAD+ <=> Enzyme N6-(lipoyl)lysine + NADH + H+ (R07618, EC 1.8.1.4). Catalysed by dihydrolipoyl dehydrogenase: lpdA (FF011L_36060), lpd (FF011L_52670).
- Alternative to steps 4-5: 2-Oxoglutarate <=> Succinyl-CoA. 2 Reduced ferredoxin + Succinyl-CoA + CO2 + 2 H+ <=> 2 Oxidized ferredoxin + 2-Oxoglutarate + CoA (R01197, EC 1.2.7.11, 1.2.7.3). Catalysed by 2-oxoglutarate/2-oxoacid ferredoxin oxidoreductase subunit alpha: korA (FF011L_42090); 2-oxoglutarate/2-oxoacid ferredoxin oxidoreductase subunit beta: korB (FF011L_42100).
7. Succinyl-CoA <=> Succinate. ATP + Succinate + CoA <=> ADP + Orthophosphate + Succinyl-CoA (R00405, EC 6.2.1.5). Catalysed by succinyl-CoA synthetase alpha subunit: sucD_2 (FF011L_44970); succinyl-CoA synthetase beta subunit: sucC (FF011L_44960).
8. Succinate <=> Fumarate. Quinone + Succinate <=> Hydroquinone + Fumarate (R02164, EC 1.3.5.1). Catalysed by succinate dehydrogenase flavoprotein subunit: frdA (FF011L_15270); succinate dehydrogenase iron-sulfur subunit: frdB_1 (FF011L_15280), frdB_2 (FF011L_36150); succinate dehydrogenase cytochrome b subunit: sdhC (FF011L_15260).
9. Fumarate <=> (S)-Malate. (S)-Malate <=> Fumarate + H2O (R01082, EC 4.2.1.2). Catalysed by fumarate hydratase, class II: fumC (FF011L_43890).
10. (S)-Malate <=> Oxaloacetate. (S)-Malate + NAD+ <=> Oxaloacetate + NADH + H+ (R00342, EC 1.1.1.37). Catalysed by malate dehydrogenase: mdh_2 (FF011L_40230).

Reaction sequence 4
1. Glycine + Lipoylprotein <=> [Protein]-S8-aminomethyldihydrolipoyllysine + CO2 (R03425, EC 1.4.4.2). Catalysed by glycine cleavage system P protein (glycine dehydrogenase) subunit 1: gcvPA (FF011L_50830); glycine cleavage system P protein (glycine dehydrogenase) subunit 2: gcvPB (FF011L_50840).
2. [Protein]-S8-aminomethyldihydrolipoyllysine + Tetrahydrofolate <=> Dihydrolipoylprotein + 5,10-Methylenetetrahydrofolate + Ammonia (R04125, EC 2.1.2.10). Catalysed by glycine cleavage system T protein (aminomethyltransferase): gcvT (FF011L_50810).
3. Dihydrolipoylprotein => Lipoylprotein. Dihydrolipoylprotein + NAD+ <=> Lipoylprotein + NADH + H+ (R03815, EC 1.8.1.4). Catalysed by dihydrolipoyl dehydrogenase: lpdA, lpd.
4. From the substrate of step 2: Glycine + Tetrahydrofolate => Ammonia + 5,10-Methylenetetrahydrofolate. Glycine + Tetrahydrofolate + NAD+ <=> 5,10-Methylenetetrahydrofolate + Ammonia + CO2 + NADH + H+ (R01221, EC 1.4.1.27). Catalysed by glycine cleavage system P protein (glycine dehydrogenase) subunit 1: gcvPA; glycine cleavage system P protein (glycine dehydrogenase) subunit 2: gcvPB; dihydrolipoyl dehydrogenase: lpdA, lpd; glycine cleavage system T protein (aminomethyltransferase): gcvT; glycine cleavage system H protein: gcvH_1 (FF011L_24150), gcvH_2 (FF011L_50820).

Reaction sequence 5
1. 3-Phospho-D-glycerate => 3-Phosphonooxypyruvate. 3-Phospho-D-glycerate + NAD+ <=> 3-Phosphonooxypyruvate + NADH + H+ (R01513, EC 1.1.1.95). Catalysed by D-3-phosphoglycerate dehydrogenase / 2-oxoglutarate reductase: serA (FF011L_45770).
2. 3-Phosphonooxypyruvate => O-Phospho-L-serine. O-Phospho-L-serine + 2-Oxoglutarate <=> 3-Phosphonooxypyruvate + L-Glutamate (R04173, EC 2.6.1.52). Catalysed by phosphoserine aminotransferase: serC (FF011L_45760).
3. O-Phospho-L-serine => L-Serine. O-Phospho-L-serine + H2O <=> L-Serine + Orthophosphate (R00582, EC 3.1.3.3). Catalysed by phosphoserine phosphatase: serB (FF011L_25120).

Reaction sequence 6
1. L-Serine => O-Acetyl-L-serine. L-Serine + Acetyl-CoA <=> O-Acetyl-L-serine + CoA (R00586, EC 2.3.1.30). Catalysed by serine O-acetyltransferase: cysE_1 (FF011L_17770), cysE_2 (FF011L_48840).
2. O-Acetyl-L-serine + Hydrogen sulfide => L-Cysteine. O-Acetyl-L-serine + Hydrogen sulfide <=> L-Cysteine + Acetate (R00897, EC 2.5.1.47). Catalysed by cysteine synthase: cysK1 (FF011L_42110).

Reaction sequence 7
1. Acetyl-CoA <=> Acetyl phosphate. Acetyl-CoA + Orthophosphate <=> CoA + Acetyl phosphate (R00230, EC 2.3.1.8). Catalysed by putative phosphotransacetylase: pduL (FF011L_15590).
2. Acetyl phosphate <=> Acetate. ATP + Acetate <=> ADP + Acetyl phosphate (R00315, EC 2.7.2.1). Catalysed by acetate kinase: ackA_1 (FF011L_15560), ackA_2 (FF011L_27480).

Reaction sequence 8 (genes listed for only part of it)
1. Acetyl-CoA <=> Pyruvate. 2 Reduced ferredoxin + Acetyl-CoA + CO2 + 2 H+ <=> 2 Oxidized ferredoxin + Pyruvate + CoA (R01196, EC 1.2.7.11). Catalysed by 2-oxoglutarate/2-oxoacid ferredoxin oxidoreductase subunit alpha: korA; 2-oxoglutarate/2-oxoacid ferredoxin oxidoreductase subunit beta: korB.
2. Pyruvate => Phosphoenolpyruvate. ATP + Pyruvate + Orthophosphate <=> AMP + Phosphoenolpyruvate + Diphosphate (R00206, EC 2.7.9.1). Catalysed by pyruvate, orthophosphate dikinase: ppdK (FF011L_26240).
3. Phosphoenolpyruvate => Oxaloacetate. Orthophosphate + Oxaloacetate <=> H2O + Phosphoenolpyruvate + CO2 (R00345, EC 4.1.1.31). Catalysed by phosphoenolpyruvate carboxylase: ppc (FF011L_02470).
- Alternative to steps 2-3: Pyruvate => Oxaloacetate. ATP + Pyruvate + HCO3- <=> ADP + Orthophosphate + Oxaloacetate (R00344, EC 6.4.1.1). Catalysed by pyruvate carboxylase: cfiB (FF011L_43710).
4. Oxaloacetate <=> (S)-Malate. Reaction R00342 (mdh_2), as in step 10 of reaction sequence 3.
5. (S)-Malate <=> Fumarate. Reaction R01082 (fumC), as in step 9 of reaction sequence 3.
6. Fumarate <=> Succinate. Reaction R02164 (frdA, frdB_1, frdB_2, sdhC), as in step 8 of reaction sequence 3.
7. Succinate <=> Succinyl-CoA. Reaction R00405 (sucD_2, sucC), as in step 7 of reaction sequence 3.
8. Succinyl-CoA <=> 2-Oxoglutarate. Reaction R01197 (korA, korB), as in the alternative to steps 4-5 of reaction sequence 3.
9. 2-Oxoglutarate <=> Isocitrate. Reaction R00267 (icd), as in step 3 of reaction sequence 3.
10. Isocitrate => cis-Aconitate. Reaction R01900 (acn), as in step 2 of reaction sequence 3.
11. cis-Aconitate => Citrate. Reaction R01325 (acn), as in step 2 of reaction sequence 3.
12. Citrate => (3S)-Citryl-CoA. Reaction R01322. No gene is listed for this step.
13. (3S)-Citryl-CoA => Oxaloacetate + Acetyl-CoA. Reaction R00354. No gene is listed for this step.

Reaction sequence 9 (genes listed for only part of it)
1. Glycine => L-Serine. 5,10-Methylenetetrahydrofolate + Glycine + H2O <=> Tetrahydrofolate + L-Serine (R00945, EC 2.1.2.1). Catalysed by glycine hydroxymethyltransferase: glyA (FF011L_00080).
2. L-Serine => Hydroxypyruvate. Reaction R00588. No gene is listed for this step.
3. Hydroxypyruvate => D-Glycerate. Reaction R01388. No gene is listed for this step.
4. D-Glycerate => 2-Phospho-D-glycerate. D-Glycerate + ATP <=> 2-Phospho-D-glycerate + ADP (R08572, EC 2.7.1.165). Catalysed by glycerate 2-kinase: ttuD (FF011L_19670).
5. 2-Phospho-D-glycerate <=> Phosphoenolpyruvate. Reaction R00658 (eno), as in step 9 of reaction sequence 2.
6. Phosphoenolpyruvate => Oxaloacetate. Reaction R00345 (ppc), as in step 3 of reaction sequence 8.
7. Oxaloacetate <=> (S)-Malate. Reaction R00342 (mdh_2), as in step 10 of reaction sequence 3.
8. (S)-Malate => L-Malyl-CoA. Reaction R01256. No gene is listed for this step.
9. L-Malyl-CoA <=> Glyoxylate. Reaction R00473. No gene is listed for this step.
10. Glyoxylate => Glycine. Reaction R00588. No gene is listed for this step.

Further reactions
- Acetyl-CoA => Malonyl-CoA. ATP + Acetyl-CoA + HCO3- <=> ADP + Orthophosphate + Malonyl-CoA (R00742, EC 6.4.1.2). Catalysed by acetyl-CoA carboxylase, biotin carboxylase subunit: accC (FF011L_22870); acetyl-CoA carboxylase carboxyl transferase subunit alpha: accA (FF011L_46090); acetyl-CoA carboxylase carboxyl transferase subunit beta: accD (FF011L_19770); acetyl-CoA carboxylase biotin carboxyl carrier protein: accB (FF011L_22880).
- 3-Hydroxypropionyl-CoA => Propenoyl-CoA. 3-Hydroxypropionyl-CoA <=> Propenoyl-CoA + H2O (R03045, EC 4.2.1.17). Catalysed by 3-hydroxyacyl-CoA dehydrogenase / enoyl-CoA hydratase / 3-hydroxybutyryl-CoA epimerase: fadJ (FF011L_41290); 3-hydroxyacyl-CoA dehydrogenase / enoyl-CoA hydratase / 3-hydroxybutyryl-CoA epimerase / enoyl-CoA isomerase: fadB (FF011L_41610).
- Crotonoyl-CoA <=> (S)-3-Hydroxybutanoyl-CoA. (S)-3-Hydroxybutanoyl-CoA <=> Crotonoyl-CoA + H2O (R03026, EC 4.2.1.17). Catalysed by 3-hydroxyacyl-CoA dehydrogenase / enoyl-CoA hydratase / 3-hydroxybutyryl-CoA epimerase: fadJ; 3-hydroxyacyl-CoA dehydrogenase / enoyl-CoA hydratase / 3-hydroxybutyryl-CoA epimerase / enoyl-CoA isomerase: fadB.
- (S)-3-Hydroxybutanoyl-CoA <=> Acetoacetyl-CoA. (S)-3-Hydroxybutanoyl-CoA + NAD+ <=> Acetoacetyl-CoA + NADH + H+ (R01975, EC 1.1.1.35). Catalysed by 3-hydroxyacyl-CoA dehydrogenase / enoyl-CoA hydratase / 3-hydroxybutyryl-CoA epimerase: fadJ; 3-hydroxyacyl-CoA dehydrogenase / enoyl-CoA hydratase / 3-hydroxybutyryl-CoA epimerase / enoyl-CoA isomerase: fadB.
- Acetoacetyl-CoA <=> Acetyl-CoA. 2 Acetyl-CoA <=> CoA + Acetoacetyl-CoA (R00238, EC 2.3.1.16, 2.3.1.9). Catalysed by acetyl-CoA C-acetyltransferase: thlA_1 (FF011L_41280), thlA_2 (FF011L_50370).
- D-Erythrose 4-phosphate + Glycerone phosphate => Sedoheptulose 1,7-bisphosphate. Sedoheptulose 1,7-bisphosphate <=> Glycerone phosphate + D-Erythrose 4-phosphate (R01829, EC 4.1.2.13). Catalysed by fructose-bisphosphate aldolase, class I: fda_2; fructose-bisphosphate aldolase, class II: fda_1.
- Hydrogen peroxide => Oxygen. 2 Hydrogen peroxide <=> Oxygen + 2 H2O (R00009, EC 1.11.1.6). Catalysed by catalase: katA (FF011L_27030).
- (S)-Malate <=> Pyruvate. (S)-Malate + NAD+ <=> Pyruvate + CO2 + NADH + H+ (R00214, EC 1.1.1.38). Catalysed by malate dehydrogenase (oxaloacetate-decarboxylating): FF011L_35670.
- CO2 <=> Formylmethanofuran. Formylmethanofuran + 2 Oxidized ferredoxin + H2O <=> Methanofuran + 2 Reduced ferredoxin + CO2 + 2 H+ (R03015, EC 1.2.7.12). Catalysed by formylmethanofuran dehydrogenase subunit A: fhcA (FF011L_54300); formylmethanofuran dehydrogenase subunit B: FF011L_08060; formylmethanofuran dehydrogenase subunit C: fhcC (FF011L_54320).
- Formylmethanofuran => 5-Formyl-5,6,7,8-tetrahydromethanopterin. Formylmethanofuran + 5,6,7,8-Tetrahydromethanopterin <=> Methanofuran + 5-Formyl-5,6,7,8-tetrahydromethanopterin (R03390, EC 2.3.1.101). Catalysed by formylmethanofuran--tetrahydromethanopterin N-formyltransferase: fhcD_1 (FF011L_22160), fhcD_2 (FF011L_54310).
- 5-Formyl-5,6,7,8-tetrahydromethanopterin <=> 5,10-Methenyltetrahydromethanopterin. 5,10-Methenyltetrahydromethanopterin + H2O <=> 5-Formyl-5,6,7,8-tetrahydromethanopterin + H+ (R03464, EC 3.5.4.27). Catalysed by methenyltetrahydromethanopterin cyclohydrolase: mch (FF011L_43370).
- Acetate => Acetyl-CoA. ATP + Acetate + CoA <=> AMP + Diphosphate + Acetyl-CoA (R00235, EC 6.2.1.1). Catalysed by acetyl-CoA synthetase: acsA (FF011L_21950), acs_2 (FF011L_50360).
- 10-Formyltetrahydrofolate => 5,10-Methenyltetrahydrofolate. 5,10-Methenyltetrahydrofolate + H2O <=> 10-Formyltetrahydrofolate + H+ (R01655, EC 3.5.4.9). Catalysed by methylenetetrahydrofolate dehydrogenase (NADP+) / methenyltetrahydrofolate cyclohydrolase: folD (FF011L_40670).
- 5,10-Methenyltetrahydrofolate => 5,10-Methylenetetrahydrofolate. 5,10-Methylenetetrahydrofolate + NADP+ <=> 5,10-Methenyltetrahydrofolate + NADPH (R01220, EC 1.5.1.5). Catalysed by methylenetetrahydrofolate dehydrogenase (NADP+) / methenyltetrahydrofolate cyclohydrolase: folD.
- 5,10-Methylenetetrahydrofolate => 5-Methyltetrahydrofolate. 5-Methyltetrahydrofolate + NAD+ <=> 5,10-Methylenetetrahydrofolate + NADH + H+ (R07168, EC 1.5.1.54). Catalysed by methylenetetrahydrofolate reductase (NADH): metF (FF011L_10530).
- Propanoyl-CoA => Propenoyl-CoA. Electron-transferring flavoprotein + Propanoyl-CoA <=> Reduced electron-transferring flavoprotein + Propenoyl-CoA (R04432, EC 1.3.8.1). Catalysed by butyryl-CoA dehydrogenase: mmgC (FF011L_41300).
- 2-Dehydro-3-deoxy-6-phospho-D-gluconate <=> D-Glyceraldehyde 3-phosphate + Pyruvate (R05605, EC 4.1.2.14). Catalysed by 2-dehydro-3-deoxyphosphogluconate aldolase / (4S)-4-hydroxy-2-oxoglutarate aldolase: eda (FF011L_05960).
- D-Ribulose 5-phosphate + Formaldehyde <=> D-arabino-Hex-3-ulose 6-phosphate (R05338, EC 4.1.2.43). Catalysed by 3-hexulose-6-phosphate synthase: hxlA (FF011L_43020).
- Oxaloacetate => Phosphoenolpyruvate. ATP + Oxaloacetate <=> ADP + Phosphoenolpyruvate + CO2 (R00341, EC 4.1.1.49). Catalysed by phosphoenolpyruvate carboxykinase (ATP): pckA (FF011L_18850).
- D-Ribose 5-phosphate <=> 5-Phospho-alpha-D-ribose 1-diphosphate. ATP + D-Ribose 5-phosphate <=> AMP + 5-Phospho-alpha-D-ribose 1-diphosphate (R01049, EC 2.7.6.1). Catalysed by ribose-phosphate pyrophosphokinase: prs (FF011L_03870).
- 2-Oxoglutarate <=> L-Glutamate. L-Glutamate + NADP+ + H2O <=> 2-Oxoglutarate + Ammonia + NADPH + H+ (R00248, EC 1.4.1.3). Catalysed by glutamate dehydrogenase (NAD(P)+): gdhA_2 (FF011L_37620).
- (Z)-But-2-ene-1,2,3-tricarboxylate <=> (2S,3R)-3-Hydroxybutane-1,2,3-tricarboxylate. (2S,3R)-3-Hydroxybutane-1,2,3-tricarboxylate <=> (Z)-But-2-ene-1,2,3-tricarboxylate + H2O (R04425, EC 4.2.1.99). Catalysed by aconitate hydratase A / 2-methylisocitrate dehydratase: acn.
- Pyruvate => Acetyl-CoA. Pyruvate + CoA + NAD+ <=> Acetyl-CoA + CO2 + NADH + H+ (R00209, EC 1.2.1.104). Catalysed by pyruvate dehydrogenase E1 component: aceE_1 (FF011L_04370), aceE_2 (FF011L_11030); dihydrolipoyl dehydrogenase: lpdA, lpd; pyruvate dehydrogenase E2 component (dihydrolipoyllysine-residue acetyltransferase): pdhC (FF011L_11040).
- Butanoyl-CoA => Crotonoyl-CoA. Butanoyl-CoA + FAD <=> FADH2 + Crotonoyl-CoA (R01175, EC 1.3.8.1). Catalysed by butyryl-CoA dehydrogenase: mmgC.
- 2-Oxoglutarate => Succinyl-CoA. 2-Oxoglutarate + CoA + NAD+ <=> Succinyl-CoA + CO2 + NADH + H+ (R08549, EC 1.2.1.105). Catalysed by 2-oxoglutarate dehydrogenase E1 component: sucA; dihydrolipoyl dehydrogenase: lpdA, lpd; 2-oxoglutarate dehydrogenase E2 component (dihydrolipoamide succinyltransferase): sucB.
- alpha-D-Glucose 6-phosphate <=> beta-D-Fructose 6-phosphate (R02740, EC 5.3.1.9). Catalysed by glucose-6-phosphate isomerase: pgi.
- L-Serine => Ammonia + Pyruvate. L-Serine <=> Pyruvate + Ammonia (R00220, EC 4.3.1.17, 4.3.1.19). Catalysed by L-serine dehydratase: sdaA (FF011L_22730); threonine dehydratase: tdcB (FF011L_07080), ilvA (FF011L_07890).
- Formylmethanofuran => Formate. Formylmethanofuran + H2O <=> Formate + Methanofuran (R08060, EC 1.2.7.12). Catalysed by formylmethanofuran dehydrogenase subunit A: fhcA; formylmethanofuran dehydrogenase subunit B: FF011L_08060; formylmethanofuran dehydrogenase subunit C: fhcC.
- Formaldehyde => 5,10-Methylenetetrahydromethanopterin. 5,6,7,8-Tetrahydromethanopterin + Formaldehyde <=> 5,10-Methylenetetrahydromethanopterin + H2O (R08058, EC 4.2.1.147). Catalysed by 5,6,7,8-tetrahydromethanopterin hydro-lyase: fae_1 (FF011L_25930), fae_2 (FF011L_55020).
- Links beta-D-Glucose and D-Glucono-1,5-lactone. beta-D-Glucose + NAD+ <=> D-Glucono-1,5-lactone + NADH + H+ (R01520, EC 1.1.1.47). Catalysed by glucose 1-dehydrogenase: ycdF_2 (FF011L_36370).
- D-Glucono-1,5-lactone => D-Gluconic acid. D-Glucono-1,5-lactone + H2O <=> D-Gluconic acid (R01519, EC 3.1.1.17). Catalysed by gluconolactonase: gnl_1 (FF011L_00110), gnl_3 (FF011L_40530).
- Links beta-D-Glucose and D-Glucono-1,5-lactone. beta-D-Glucose + NADP+ <=> D-Glucono-1,5-lactone + NADPH + H+ (R01521, EC 1.1.1.47). Catalysed by glucose 1-dehydrogenase: ycdF_2.

Other genes on the map
- adhT (FF011L_13840): Alcohol dehydrogenase [K22969; EC 1.1.1.47]

The pathway described above: Carbon metabolism - Roseimaritima multifibrata
KEGG pathway rml01200
Class: Pathway map

Carbon metabolism is the most basic aspect of life. This map presents an overall view of central carbon metabolism, where the number of carbons is shown for each compound denoted by a circle, excluding a cofactor (CoA, CoM, THF, or THMPT) that is replaced by an asterisk. The map contains carbon utilization pathways of glycolysis (map00010), pentose phosphate pathway (map00030), and citrate cycle (map00020), and six known carbon fixation pathways (map00710 and map00720) as well as some pathways of methane metabolism (map00680). The six carbon fixation pathways are: (1) reductive pentose phosphate cycle (Calvin cycle) in plants and cyanobacteria that perform oxygenic photosynthesis, (2) reductive citrate cycle in photosynthetic green sulfur bacteria and some chemolithoautotrophs, (3) 3-hydroxypropionate bi-cycle in photosynthetic green nonsulfur bacteria, two variants of 4-hydroxybutyrate pathways in Crenarchaeota called (4) hydroxypropionate-hydroxybutyrate cycle and (5) dicarboxylate-hydroxybutyrate cycle, and (6) reductive acetyl-CoA pathway in methanogenic bacteria.

Modules complete in this genome
- Serine biosynthesis, glycerate-3P => serine (M00020)
- Cysteine biosynthesis, serine => cysteine (M00021)
- Citrate cycle, first carbon oxidation, oxaloacetate => 2-oxoglutarate (M00010)
- Citrate cycle, second carbon oxidation, 2-oxoglutarate => oxaloacetate (M00011)
- Glycolysis, core module involving three-carbon compounds (M00002)
- Pentose phosphate pathway (Pentose phosphate cycle) (M00004)
- PRPP biosynthesis, ribose-5P => PRPP (M00005)
- Pentose phosphate pathway, oxidative phase, glucose-6P => ribulose-5P (M00006)
- Glycolysis (Embden-Meyerhof pathway), glucose => pyruvate (M00001)
- Pentose phosphate pathway, non-oxidative phase, fructose-6P => ribose-5P (M00007)
- Citrate cycle (TCA cycle, Krebs cycle) (M00009)
- Glycine cleavage system (M00621)
- Phosphate acetyltransferase-acetate kinase pathway, acetyl-CoA => acetate (M00579)
- CAM (Crassulacean acid metabolism), dark (M00168)
- Pyruvate oxidation, pyruvate => acetyl-CoA (M00307)
